1031746.3 (emmamglass/PATHGENN): D-Alanine metabolism
Organism: Campylobacter hyointestinalis subsp. hyointestinalis LMG 9260
4 reactions and 7 genes.
The model file names no subsystems; reactions are grouped by the subsystem or pathway that their identifiers have in BiGG, VMH, KEGG or MetaCyc, so a group may be only a fragment of its pathway.
Gene identifiers with a prefix, such as chyo:CHH_1626, appear to be sequence matches in KEGG and can belong to other species.

- L-Alanine <=> D-Alanine in the cytosol. ALAR (EC 5.1.1.1), encoded by chyo:CHH_1626.
- 2-Oxoglutarate + D-Alanine <=> Pyruvate + D-Glutamate in the cytosol. D-Alanine Aminotransferase (EC 2.6.1.21), encoded by chyo:CHH_0491.
- (Ribitol phosphate)n + ATP + D-Alanine <=> O-D-Alanyl-poly(ribitol phosphate) + PPi + AMP + H+ in the cytosol. D-Alanine:poly(ribitol phosphate) ligase (AMP-forming) (EC 6.1.1.13), encoded by chyo:CHH_1508 or csep:CP523_06280 or camp:CFT03427_1428 or bcel:BcellWH2_04376.
- ATP + 2 D-Alanine => ADP + Phosphate + H+ + Ala-Ala in the cytosol. ALAALAr (EC 6.3.2.4), encoded by chyo:CHH_0742.

Genes: chyo:CHH_0491, chyo:CHH_1508, csep:CP523_06280, camp:CFT03427_1428, bcel:BcellWH2_04376, chyo:CHH_0742, chyo:CHH_1626